# Metabolic pathways - Thalassoporum mexicanum (part 4 of 6)
KEGG pathway pseu01100
Organism: Thalassoporum mexicanum (Prokaryotes > Bacteria > Cyanobacteriota > Thalassoporum)
The steps and any description are KEGG's general ones. This genome's genes are matched to them by orthology.

Thiamine biosynthesis, prokaryotes, AIR (+ DXP/glycine) => TMP/TPP (module M00895, partly present)
(5) 2-[(2R,5Z)-2-Carboxy-4-methylthiazol-5(2H)-ylidene]ethyl phosphate <=> 2-(2-Carboxy-4-methylthiazol-5-yl)ethyl phosphate. Reaction R09977. No gene is listed for this step.
(6) New starting compound: Aminoimidazole ribotide <=> 4-Amino-2-methyl-5-(phosphooxymethyl)pyrimidine. Aminoimidazole ribotide + S-Adenosyl-L-methionine <=> 4-Amino-2-methyl-5-(phosphooxymethyl)pyrimidine + 5'-Deoxyadenosine + L-Methionine + Formate + CO (R03472, EC 4.1.99.17). Catalysed by phosphomethylpyrimidine synthase: Pse7367_1819.
(7) 4-Amino-2-methyl-5-(phosphooxymethyl)pyrimidine <=> 4-Amino-5-hydroxymethyl-2-methylpyrimidine diphosphate. ATP + 4-Amino-2-methyl-5-(phosphooxymethyl)pyrimidine <=> ADP + 4-Amino-5-hydroxymethyl-2-methylpyrimidine diphosphate (R04509, EC 2.7.4.7). Catalysed by hydroxymethylpyrimidine/phosphomethylpyrimidine kinase: Pse7367_0486.
(8) 4-Amino-5-hydroxymethyl-2-methylpyrimidine diphosphate + 2-(2-Carboxy-4-methylthiazol-5-yl)ethyl phosphate <=> Thiamin monophosphate. Reaction R10712. No gene is listed for this step.
(9) Thiamin monophosphate <=> Thiamin diphosphate. ATP + Thiamin monophosphate <=> ADP + Thiamin diphosphate (R00617, EC 2.7.4.16). Catalysed by thiamine-monophosphate kinase: Pse7367_0305.

Methylcitrate cycle (module M00982, partly present)
(1) Oxaloacetate + Propanoyl-CoA <=> 2-Methylcitrate. 2-Methylcitrate + CoA <=> Propanoyl-CoA + Oxaloacetate + H2O (R00931, EC 2.3.3.5). Catalysed by 2-methylcitrate synthase: Pse7367_2501.
(2) 2-Methylcitrate <=> 2-Methyl-trans-aconitate. Reaction R11263. No gene is listed for this step.
(3) 2-Methyl-trans-aconitate <=> (Z)-But-2-ene-1,2,3-tricarboxylate. Reaction R11264. No gene is listed for this step.
(4) (Z)-But-2-ene-1,2,3-tricarboxylate <=> (2S,3R)-3-Hydroxybutane-1,2,3-tricarboxylate. (2S,3R)-3-Hydroxybutane-1,2,3-tricarboxylate <=> (Z)-But-2-ene-1,2,3-tricarboxylate + H2O (R04425, EC 4.2.1.99). Catalysed by aconitate hydratase 2 / 2-methylisocitrate dehydratase: Pse7367_2960.
(5) (2S,3R)-3-Hydroxybutane-1,2,3-tricarboxylate <=> Succinate. Reaction R00409. No gene is listed for this step.
(6) Succinate <=> Fumarate. Reaction R02164 (Pse7367_0136, Pse7367_2871, Pse7367_2872), as in step 8 of module M00009.
(7) Fumarate <=> (S)-Malate. Reaction R01082 (Pse7367_1039), as in step 9 of module M00009.
(8) (S)-Malate <=> Oxaloacetate. Reaction R00342 (Pse7367_0256), as in step 2 of module M00168.

Deoxyribonucleotide biosynthesis, ADP/GDP/CDP/UDP => dATP/dGTP/dCTP/dUTP (module M00053, partly present)
(1) ADP <=> dADP. Reaction R02017. No gene is listed for this step.
(2) dADP <=> dATP. ATP + dADP <=> ADP + dATP (R01137, EC 2.7.4.6). Catalysed by nucleoside-diphosphate kinase: Pse7367_2174.
(3) New starting compound: GDP <=> dGDP. Reaction R02019. No gene is listed for this step.
(4) dGDP <=> dGTP. ATP + dGDP <=> ADP + dGTP (R01857, EC 2.7.4.6). Catalysed by nucleoside-diphosphate kinase: Pse7367_2174.
(5) New starting compound: CDP <=> dCDP. Reaction R02024. No gene is listed for this step.
(6) dCDP <=> dCTP. ATP + dCDP <=> ADP + dCTP (R02326, EC 2.7.4.6). Catalysed by nucleoside-diphosphate kinase: Pse7367_2174.
(7) New starting compound: UDP <=> dUDP. Reaction R02018. No gene is listed for this step.
(8) dUDP <=> dUTP. Reaction R02331 (Pse7367_2174), as in step 2 of module M00938.

Molybdenum cofactor biosynthesis, GTP => molybdenum cofactor (module M00880, partly present)
(1) GTP <=> (8S)-3',8-Cyclo-7,8-dihydroguanosine 5'-triphosphate. GTP + S-Adenosyl-L-methionine + Reduced acceptor <=> (8S)-3',8-Cyclo-7,8-dihydroguanosine 5'-triphosphate + 5'-Deoxyadenosine + L-Methionine + Acceptor (R09394, EC 4.1.99.22). Catalysed by GTP 3',8-cyclase: Pse7367_3376.
(2) (8S)-3',8-Cyclo-7,8-dihydroguanosine 5'-triphosphate <=> Precursor Z. (8S)-3',8-Cyclo-7,8-dihydroguanosine 5'-triphosphate + H2O <=> Precursor Z + Diphosphate (R11372, EC 4.6.1.17). Catalysed by cyclic pyranopterin monophosphate synthase: Pse7367_0563.
(3) Precursor Z <=> Molybdopterin. Reaction R09395. No gene is listed for this step.
(4) Molybdopterin <=> Adenylated molybdopterin. ATP + Molybdopterin <=> Diphosphate + Adenylated molybdopterin (R09726, EC 2.7.7.75). Catalysed by molybdopterin adenylyltransferase: Pse7367_2690.
(5) Adenylated molybdopterin <=> Molybdoenzyme molybdenum cofactor. Adenylated molybdopterin + Molybdate <=> Molybdoenzyme molybdenum cofactor + AMP + H2O (R09735, EC 2.10.1.1). Catalysed by molybdopterin molybdotransferase: Pse7367_3490.

Adenine ribonucleotide degradation, AMP => Urate (module M00958, partly present)
(1) AMP <=> IMP. Reaction R00181. No gene is listed for this step.
(2) IMP <=> Inosine. IMP + H2O <=> Inosine + Orthophosphate (R01126, EC 3.1.3.5). Catalysed by 5'/3'-nucleotidase: Pse7367_0538, Pse7367_0637.
(3) From the substrate of step 1: AMP <=> Adenosine. AMP + H2O <=> Adenosine + Orthophosphate (R00183, EC 3.1.3.5). Catalysed by 5'/3'-nucleotidase: Pse7367_0538, Pse7367_0637.
(4) Adenosine <=> Inosine. Adenosine + H2O <=> Inosine + Ammonia (R01560, EC 3.5.4.4). Catalysed by purine-nucleoside/S-methyl-5'-thioadenosine phosphorylase / adenosine deaminase: Pse7367_2782.
(5) Inosine <=> Hypoxanthine. Inosine + Orthophosphate <=> Hypoxanthine + alpha-D-Ribose 1-phosphate (R01863, EC 2.4.2.1). Catalysed by purine-nucleoside/S-methyl-5'-thioadenosine phosphorylase / adenosine deaminase: Pse7367_2782.
(6) Hypoxanthine <=> Xanthine. Reaction R01768 or R01769. No gene is listed for this step.
(7) Xanthine <=> Urate. Reaction R02103 or R02107. No gene is listed for this step.

Phenylalanine biosynthesis, chorismate => phenylpyruvate => phenylalanine (module M00024, partly present)
(1) Chorismate <=> Prephenate (R01715, EC 5.4.99.5). Catalysed by chorismate mutase: Pse7367_2636.
(2) Prephenate <=> Phenylpyruvate. Prephenate <=> Phenylpyruvate + H2O + CO2 (R01373, EC 4.2.1.51). Catalysed by prephenate dehydratase: Pse7367_2454.
(3) Phenylpyruvate <=> L-Phenylalanine. L-Phenylalanine + 2-Oxoglutarate <=> Phenylpyruvate + L-Glutamate (R00694, EC 2.6.1.1, 2.6.1.9). Catalysed by aspartate aminotransferase: Pse7367_0814; histidinol-phosphate aminotransferase: Pse7367_1327.

Methionine degradation (module M00035, partly present)
(1) L-Methionine <=> S-Adenosyl-L-methionine. Orthophosphate + Diphosphate + S-Adenosyl-L-methionine <=> ATP + L-Methionine + H2O (R00177, EC 2.5.1.6). Catalysed by S-adenosylmethionine synthetase: Pse7367_1033.
(2) S-Adenosyl-L-methionine <=> S-Adenosyl-L-homocysteine. S-Adenosyl-L-methionine + DNA cytosine <=> S-Adenosyl-L-homocysteine + 5-Methylcytosine in DNA (R04858, EC 2.1.1.37). Catalysed by DNA (cytosine-5)-methyltransferase 1: Pse7367_3692, Pse7367_3728.
(3) S-Adenosyl-L-homocysteine <=> L-Homocysteine. S-Adenosyl-L-homocysteine + H2O <=> Adenosine + L-Homocysteine (R00192, EC 3.13.2.1). Catalysed by adenosylhomocysteinase: Pse7367_0945.
(4) L-Serine + L-Homocysteine <=> L-Cystathionine. Reaction R01290. No gene is listed for this step.

Polyamine biosynthesis, arginine => agmatine => putrescine => spermidine (module M00133, partly present)
(1) L-Arginine <=> Agmatine. L-Arginine <=> Agmatine + CO2 (R00566, EC 4.1.1.19). Catalysed by arginine decarboxylase: Pse7367_0331.
(2) Agmatine <=> Putrescine. Reaction R01157. No gene is listed for this step.
(3) New starting compound: S-Adenosyl-L-methionine <=> S-Adenosylmethioninamine. S-Adenosyl-L-methionine + H+ <=> S-Adenosylmethioninamine + CO2 (R00178, EC 4.1.1.50). Catalysed by S-adenosylmethionine decarboxylase: Pse7367_2517.
(4) S-Adenosylmethioninamine + Putrescine <=> Spermidine. S-Adenosylmethioninamine + Putrescine <=> 5'-Methylthioadenosine + Spermidine (R01920, EC 2.5.1.16). Catalysed by spermidine synthase: Pse7367_2516, Pse7367_3090.

ADP-LDmanHep biosynthesis, sedoheptulose-7P => ADP-LDmanHep (module M00064, partly present)
(1) Sedoheptulose 7-phosphate <=> D-glycero-beta-D-manno-Heptose 7-phosphate. Reaction R05645. No gene is listed for this step.
(2) D-glycero-beta-D-manno-Heptose 7-phosphate <=> D-glycero-beta-D-manno-Heptose 1,7-bisphosphate. ATP + D-glycero-beta-D-manno-Heptose 7-phosphate <=> ADP + D-glycero-beta-D-manno-Heptose 1,7-bisphosphate (R05646, EC 2.7.1.167). Catalysed by D-glycero-beta-D-manno-heptose-7-phosphate kinase: Pse7367_0600.
(3) D-glycero-beta-D-manno-Heptose 1,7-bisphosphate <=> D-glycero-beta-D-manno-Heptose 1-phosphate. D-glycero-beta-D-manno-Heptose 1,7-bisphosphate + H2O <=> D-glycero-beta-D-manno-Heptose 1-phosphate + Orthophosphate (R05647, EC 3.1.3.82). Catalysed by D-glycero-D-manno-heptose 1,7-bisphosphate phosphatase: Pse7367_2036.
(4) D-glycero-beta-D-manno-Heptose 1-phosphate <=> ADP-D-glycero-beta-D-manno-heptose. ATP + D-glycero-beta-D-manno-Heptose 1-phosphate <=> Diphosphate + ADP-D-glycero-beta-D-manno-heptose (R05644, EC 2.7.7.70). Catalysed by D-glycero-beta-D-manno-heptose 1-phosphate adenylyltransferase: Pse7367_0638.
(5) ADP-D-glycero-beta-D-manno-heptose <=> ADP-L-glycero-beta-D-manno-heptose. Reaction R05176. No gene is listed for this step.

C1-unit interconversion, prokaryotes (module M00140, partly present)
(1) Tetrahydrofolate <=> 5,10-Methylenetetrahydrofolate. 5,10-Methylenetetrahydrofolate + Glycine + H2O <=> Tetrahydrofolate + L-Serine (R00945, EC 2.1.2.1). Catalysed by glycine hydroxymethyltransferase: Pse7367_0860.
(2) 5,10-Methylenetetrahydrofolate <=> 5,10-Methenyltetrahydrofolate. 5,10-Methylenetetrahydrofolate + NADP+ <=> 5,10-Methenyltetrahydrofolate + NADPH (R01220, EC 1.5.1.5). Catalysed by methylenetetrahydrofolate dehydrogenase (NADP+) / methenyltetrahydrofolate cyclohydrolase: Pse7367_3486.
(3) 5,10-Methenyltetrahydrofolate <=> 10-Formyltetrahydrofolate. 5,10-Methenyltetrahydrofolate + H2O <=> 10-Formyltetrahydrofolate + H+ (R01655, EC 3.5.4.9). Catalysed by methylenetetrahydrofolate dehydrogenase (NADP+) / methenyltetrahydrofolate cyclohydrolase: Pse7367_3486.
(4) 10-Formyltetrahydrofolate <=> Tetrahydrofolate. Reaction R00943. No gene is listed for this step.

C4-dicarboxylic acid cycle, phosphoenolpyruvate carboxykinase type (module M00170, partly present)
(1) Phosphoenolpyruvate <=> Oxaloacetate. Reaction R00345 (Pse7367_2737), as in step 1 of module M00168.
(2) Oxaloacetate <=> L-Aspartate. L-Aspartate + 2-Oxoglutarate <=> Oxaloacetate + L-Glutamate (R00355, EC 2.6.1.1). Catalysed by aspartate aminotransferase: Pse7367_0814.
(3) L-Aspartate <=> Oxaloacetate. Reaction R00355 (Pse7367_0814), as in step 2 of module M00170.
(4) Oxaloacetate <=> Phosphoenolpyruvate. ATP + Oxaloacetate <=> ADP + Phosphoenolpyruvate + CO2 (R00341, EC 4.1.1.49). Catalysed by phosphoenolpyruvate carboxykinase (ATP): Pse7367_1879.

Isoleucine biosynthesis, pyruvate => 2-oxobutanoate (module M00535, partly present)
(1) Pyruvate <=> (R)-2-Methylmalate. Reaction R07399. No gene is listed for this step.
(2) (R)-2-Methylmalate <=> 2-Methylmaleate. (R)-2-Methylmalate <=> 2-Methylmaleate + H2O (R03896, EC 4.2.1.35). Catalysed by 3-isopropylmalate/(R)-2-methylmalate dehydratase large subunit: Pse7367_0449; 3-isopropylmalate/(R)-2-methylmalate dehydratase small subunit: Pse7367_2438.
(3) 2-Methylmaleate <=> D-erythro-3-Methylmalate. 2-Methylmaleate + H2O <=> D-erythro-3-Methylmalate (R03898, EC 4.2.1.35). Catalysed by 3-isopropylmalate/(R)-2-methylmalate dehydratase large subunit: Pse7367_0449; 3-isopropylmalate/(R)-2-methylmalate dehydratase small subunit: Pse7367_2438.
(4) D-erythro-3-Methylmalate <=> 2-Oxobutanoate. 2-Oxobutanoate + CO2 + NADH + H+ <=> D-erythro-3-Methylmalate + NAD+ (R00994, EC 1.1.1.85). Catalysed by 3-isopropylmalate dehydrogenase: Pse7367_2757.

Guanine ribonucleotide degradation, GMP => Urate (module M00959, partly present)
(1) GMP <=> Guanosine. GMP + H2O <=> Guanosine + Orthophosphate (R01227, EC 3.1.3.5). Catalysed by 5'/3'-nucleotidase: Pse7367_0538, Pse7367_0637.
(2) Guanosine <=> Guanine. Guanosine + Orthophosphate <=> Guanine + alpha-D-Ribose 1-phosphate (R02147, EC 2.4.2.1). Catalysed by purine-nucleoside/S-methyl-5'-thioadenosine phosphorylase / adenosine deaminase: Pse7367_2782.
(3) Guanine <=> Xanthine. Guanine + H2O <=> Xanthine + Ammonia (R01676, EC 3.5.4.3). Catalysed by guanine deaminase: Pse7367_2901.
(4) Xanthine <=> Urate. Reaction R02103 or R02107. No gene is listed for this step.

Glycogen degradation, glycogen => glucose-6P (module M00855, partly present)
(1) Starch <=> D-Glucose 1-phosphate. Starch + Orthophosphate <=> Amylose + D-Glucose 1-phosphate (R02111, EC 2.4.1.1). Catalysed by glycogen phosphorylase: Pse7367_1013, Pse7367_1041; 4-alpha-glucanotransferase: Pse7367_2593.
(2) D-Glucose 1-phosphate <=> D-Glucose 6-phosphate (R08639, EC 5.4.2.2). Catalysed by phosphoglucomutase: Pse7367_2768.

Further reactions
  2-Hydroxymuconate <=> gamma-Oxalocrotonate (R03966, EC 5.3.2.6). Catalysed by 4-oxalocrotonate tautomerase: Pse7367_2399.
  2-Hydroxy-5-methyl-cis,cis-muconate <=> 2-Oxo-5-methyl-cis-muconate (R05389, EC 5.3.2.6). Catalysed by 4-oxalocrotonate tautomerase: Pse7367_2399.
  Dolichyl phosphate <=> Dolichyl beta-D-glucosyl phosphate. UDP-glucose + Dolichyl phosphate <=> UDP + Dolichyl beta-D-glucosyl phosphate (R01005, EC 2.4.1.117). Catalysed by dolichyl-phosphate beta-glucosyltransferase: Pse7367_0440.
  Pyruvate <=> Phosphoenolpyruvate. ATP + Pyruvate + H2O <=> AMP + Phosphoenolpyruvate + Orthophosphate (R00199, EC 2.7.9.2). Catalysed by pyruvate, water dikinase: Pse7367_3238.
  2-Oxoglutarate + Acetyl-CoA <=> (R)-2-Hydroxybutane-1,2,4-tricarboxylate. Acetyl-CoA + H2O + 2-Oxoglutarate <=> (R)-2-Hydroxybutane-1,2,4-tricarboxylate + CoA (R00271, EC 2.3.3.14). Catalysed by homocitrate synthase: Pse7367_2223.
  2-Oxoglutarate <=> L-Glutamate. L-Glutamate + NADP+ + H2O <=> 2-Oxoglutarate + Ammonia + NADPH + H+ (R00248, EC 1.4.1.4). Catalysed by glutamate dehydrogenase (NADP+): Pse7367_2193.
  5'-Methylthioadenosine <=> S-Methyl-5-thio-D-ribose 1-phosphate. 5'-Methylthioadenosine + Orthophosphate <=> Adenine + S-Methyl-5-thio-D-ribose 1-phosphate (R01402, EC 2.4.2.28). Catalysed by 5'-methylthioadenosine phosphorylase: Pse7367_3555; purine-nucleoside/S-methyl-5'-thioadenosine phosphorylase / adenosine deaminase: Pse7367_2782.
  trans-Anhydromevalonate 5-phosphate <=> Isopentenyl phosphate. trans-Anhydromevalonate 5-phosphate <=> Isopentenyl phosphate + CO2 (R12895, EC 4.1.1.126). Catalysed by flavin prenyltransferase: Pse7367_1288.
  Dolichyl phosphate D-mannose + [Protein]-L-serine <=> (Man)1 (Ser/Thr)1. Dolichyl phosphate D-mannose + [Protein]-L-serine <=> Dolichyl phosphate + G13027 (R07620, EC 2.4.1.109). Catalysed by dolichyl-phosphate-mannose-protein mannosyltransferase: Pse7367_1048, Pse7367_2827.
  5-Oxopentanoate <=> Glutarate. 5-Oxopentanoate + NAD+ + H2O <=> Glutarate + NADH + H+ (R02401, EC 1.2.1.20). Catalysed by succinate-semialdehyde dehydrogenase / glutarate-semialdehyde dehydrogenase: Pse7367_0141.
  UDP-N-acetyl-alpha-D-glucosamine <=> UDP-3-O-(3-hydroxytetradecanoyl)-N-acetylglucosamine. (3R)-3-Hydroxytetradecanoyl-[acyl-carrier protein] + UDP-N-acetyl-alpha-D-glucosamine <=> Acyl-carrier protein + UDP-3-O-(3-hydroxytetradecanoyl)-N-acetylglucosamine (R04567, EC 2.3.1.129). Catalysed by UDP-N-acetylglucosamine acyltransferase: Pse7367_2323.
  UDP-3-O-(3-hydroxytetradecanoyl)-N-acetylglucosamine <=> UDP-3-O-(3-hydroxytetradecanoyl)-D-glucosamine. UDP-3-O-(3-hydroxytetradecanoyl)-N-acetylglucosamine + H2O <=> UDP-3-O-(3-hydroxytetradecanoyl)-D-glucosamine + Acetate (R04587, EC 3.5.1.108). Catalysed by UDP-3-O-[3-hydroxymyristoyl] N-acetylglucosamine deacetylase: Pse7367_2321.
  UDP-3-O-(3-hydroxytetradecanoyl)-D-glucosamine <=> UDP-2,3-bis(3-hydroxytetradecanoyl)glucosamine. UDP-3-O-(3-hydroxytetradecanoyl)-D-glucosamine + (3R)-3-Hydroxytetradecanoyl-[acyl-carrier protein] <=> UDP-2,3-bis(3-hydroxytetradecanoyl)glucosamine + Acyl-carrier protein (R04550, EC 2.3.1.191). Catalysed by UDP-3-O-[3-hydroxymyristoyl] glucosamine N-acyltransferase: Pse7367_1500.
  UDP-2,3-bis(3-hydroxytetradecanoyl)glucosamine + Lipid X <=> Lipid A disaccharide. UDP-2,3-bis(3-hydroxytetradecanoyl)glucosamine + Lipid X <=> UDP + Lipid A disaccharide (R04606, EC 2.4.1.182). Catalysed by lipid-A-disaccharide synthase: Pse7367_0030.
  D-Ribulose 1,5-bisphosphate <=> 2-Phosphoglycolate + 3-Phospho-D-glycerate. D-Ribulose 1,5-bisphosphate + Oxygen <=> 3-Phospho-D-glycerate + 2-Phosphoglycolate (R03140, EC 4.1.1.39). Catalysed by ribulose-bisphosphate carboxylase large chain: Pse7367_0918; ribulose-bisphosphate carboxylase small chain: Pse7367_0916.
  Glycolate + Oxygen <=> Glyoxylate + Hydrogen peroxide (R00475, EC 1.1.3.15). Catalysed by glycolate dehydrogenase FAD-linked subunit: Pse7367_3372; glycolate dehydrogenase FAD-binding subunit: Pse7367_3109; glycolate dehydrogenase iron-sulfur subunit: Pse7367_1508.
  D-Glycerate <=> 3-Phospho-D-glycerate. ATP + D-Glycerate <=> ADP + 3-Phospho-D-glycerate (R01514, EC 2.7.1.31). Catalysed by D-glycerate 3-kinase: Pse7367_2102.
  Chorismate <=> 4-Hydroxybenzoate. 4-Hydroxybenzoate + Pyruvate <=> Chorismate (R01302, EC 4.1.3.40). Catalysed by chorismate lyase: Pse7367_2096.
  4-Hydroxybenzoate + all-trans-Polyprenyl diphosphate <=> 4-Hydroxy-3-polyprenylbenzoate. all-trans-Polyprenyl diphosphate + 4-Hydroxybenzoate <=> 4-Hydroxy-3-polyprenylbenzoate + Diphosphate (R05000, EC 2.5.1.39). Catalysed by 4-hydroxybenzoate polyprenyltransferase: Pse7367_0707.
  4-Hydroxy-3-polyprenylbenzoate <=> 2-Polyprenylphenol. 2-Polyprenylphenol + CO2 <=> 4-Hydroxy-3-polyprenylbenzoate (R04985, EC 4.1.1.98). Catalysed by 4-hydroxy-3-polyprenylbenzoate decarboxylase: Pse7367_0148; flavin prenyltransferase: Pse7367_1288.
  2-Polyprenyl-6-methoxyphenol <=> 2-Methoxy-6-all-trans-polyprenyl-1,4-benzoquinol. 2-Polyprenyl-6-methoxyphenol + Oxygen <=> 2-Methoxy-6-all-trans-polyprenyl-1,4-benzoquinol + H2O (R12658, EC 1.14.13.-). Catalysed by 2-octaprenyl-6-methoxyphenol hydroxylase: Pse7367_2917.
  N-Succinyl-2-L-amino-6-oxoheptanedioate <=> N-Succinyl-LL-2,6-diaminoheptanedioate. N-Succinyl-LL-2,6-diaminoheptanedioate + 2-Oxoglutarate <=> N-Succinyl-2-L-amino-6-oxoheptanedioate + L-Glutamate (R04475, EC 2.6.1.17). Catalysed by acetylornithine/N-succinyldiaminopimelate aminotransferase: Pse7367_3291.
  L-Homocysteine <=> L-Methionine. 5-Methyltetrahydrofolate + L-Homocysteine <=> Tetrahydrofolate + L-Methionine (R00946, EC 2.1.1.13). Catalysed by 5-methyltetrahydrofolate--homocysteine methyltransferase: Pse7367_1002.
  L-Leucine <=> 4-Methyl-2-oxopentanoate. L-Leucine + 2-Oxoglutarate <=> 4-Methyl-2-oxopentanoate + L-Glutamate (R01090, EC 2.6.1.42). Catalysed by branched-chain amino acid aminotransferase: Pse7367_1787.
  Isopenicillin N <=> Penicillin N (R04147, EC 5.1.1.17). Catalysed by isopenicillin-N epimerase: Pse7367_0560.
  Anthraniloyl-CoA <=> 2-Methylquinolin-4-ol. Anthraniloyl-CoA + 2 Malonyl-CoA <=> 2-Methylquinolin-4-ol + 3 CO2 + 3 CoA (R12049, EC 2.3.1.-). Catalysed by acyl carrier protein: Pse7367_0764.
  Indoleglycerol phosphate <=> Indole. Indoleglycerol phosphate <=> Indole + D-Glyceraldehyde 3-phosphate (R02340, EC 4.2.1.20). Catalysed by tryptophan synthase alpha chain: Pse7367_1509; tryptophan synthase beta chain: Pse7367_3531.
  Acetate <=> Acetyl phosphate. ATP + Acetate <=> ADP + Acetyl phosphate (R00315, EC 2.7.2.1). Catalysed by acetate kinase: Pse7367_3526.
  Acetate <=> Acetyl-CoA. ATP + Acetate + CoA <=> AMP + Diphosphate + Acetyl-CoA (R00235, EC 6.2.1.1). Catalysed by acetyl-CoA synthetase: Pse7367_2044.
  5,10-Methylenetetrahydrofolate <=> 5-Methyltetrahydrofolate. 5-Methyltetrahydrofolate + NAD+ <=> 5,10-Methylenetetrahydrofolate + NADH + H+ (R07168, EC 1.5.1.54). Catalysed by methylenetetrahydrofolate reductase (NADH): Pse7367_2020.
  3-Amino-2-oxopropyl phosphate <=> Pyridoxine phosphate. 3-Amino-2-oxopropyl phosphate + 1-Deoxy-D-xylulose 5-phosphate <=> Pyridoxine phosphate + Orthophosphate + 2 H2O (R05838, EC 2.6.99.2). Catalysed by pyridoxine 5-phosphate synthase: Pse7367_1331.
  Pyridoxine phosphate <=> Pyridoxal phosphate. Pyridoxine phosphate + Oxygen <=> Hydrogen peroxide + Pyridoxal phosphate (R00278, EC 1.4.3.5). Catalysed by pyridoxamine 5'-phosphate oxidase: Pse7367_0473.
  2-Dehydro-3-deoxy-6-phospho-D-gluconate <=> D-Glyceraldehyde 3-phosphate + Pyruvate (R05605, EC 4.1.2.14). Catalysed by 2-dehydro-3-deoxyphosphogluconate aldolase / (4S)-4-hydroxy-2-oxoglutarate aldolase: Pse7367_1372.
  D-Glyceraldehyde 3-phosphate <=> 3-Phospho-D-glycerate. D-Glyceraldehyde 3-phosphate + NADP+ + H2O <=> 3-Phospho-D-glycerate + NADPH + H+ (R01058, EC 1.2.1.9). Catalysed by glyceraldehyde-3-phosphate dehydrogenase (NADP+): Pse7367_1856.
  Thiamin monophosphate <=> Thiamine. Thiamin monophosphate + H2O <=> Thiamine + Orthophosphate (R02135, EC 3.1.3.100). Catalysed by ribosome biogenesis GTPase / thiamine phosphate phosphatase: Pse7367_2862.
  UDP-N-acetyl-alpha-D-glucosamine <=> UDP-2-acetamido-2,6-dideoxy-beta-L-arabino-hexos-4-ulose. UDP-N-acetyl-alpha-D-glucosamine <=> UDP-2-acetamido-2,6-dideoxy-beta-L-arabino-hexos-4-ulose + H2O (R09697, EC 4.2.1.115). Catalysed by UDP-N-acetylglucosamine 4,6-dehydratase: Pse7367_0075.
  2-trans,6-trans-Farnesal <=> Farnesoic acid. 2-trans,6-trans-Farnesal + NAD+ + H2O <=> Farnesoic acid + NADH + H+ (R08146, EC 1.2.1.3). Catalysed by aldehyde dehydrogenase (NAD+): Pse7367_2269.
  7,8-Diaminononanoate <=> Dethiobiotin. ATP + 7,8-Diaminononanoate + CO2 <=> ADP + Orthophosphate + Dethiobiotin (R03182, EC 6.3.3.3). Catalysed by dethiobiotin synthetase: Pse7367_3492.
  Starch <=> Maltodextrin. Starch + n H2O <=> (n+1) Maltodextrin (R11261, EC 3.2.1.68). Catalysed by isoamylase: Pse7367_0085, Pse7367_3452.
  7,8-Dihydroneopterin 3'-triphosphate <=> 6-Pyruvoyltetrahydropterin. 7,8-Dihydroneopterin 3'-triphosphate <=> 6-Pyruvoyltetrahydropterin + Triphosphate (R04286, EC 4.2.3.12). Catalysed by 6-pyruvoyltetrahydropterin/6-carboxytetrahydropterin synthase: Pse7367_2940.
  UDP-2,4-bis(acetamido)-2,4,6-trideoxy-beta-L-altropyranose <=> 2,4-Bis(acetamido)-2,4,6-trideoxy-beta-L-altropyranose. UDP-2,4-bis(acetamido)-2,4,6-trideoxy-beta-L-altropyranose + H2O <=> 2,4-Bis(acetamido)-2,4,6-trideoxy-beta-L-altropyranose + UDP (R09834, EC 3.6.1.57). Catalysed by UDP-2,4-diacetamido-2,4,6-trideoxy-beta-L-altropyranose hydrolase: Pse7367_1391.
  (2R)-O-Phospho-3-sulfolactate <=> (2R)-3-Sulfolactate. (2R)-O-Phospho-3-sulfolactate + H2O <=> (2R)-3-Sulfolactate + Orthophosphate (R05789, EC 3.1.3.71). Catalysed by 2-phosphosulfolactate phosphatase: Pse7367_0971.
  (2R)-3-Sulfolactate <=> 3-Sulfopyruvate. (2R)-3-Sulfolactate + NAD+ <=> 3-Sulfopyruvate + NADH + H+ (R07136, EC 1.1.1.37). Catalysed by malate dehydrogenase: Pse7367_0256.
  L-Tyrosine <=> 3-(4-Hydroxyphenyl)pyruvate. L-Tyrosine + 2-Oxoglutarate <=> 3-(4-Hydroxyphenyl)pyruvate + L-Glutamate (R00734, EC 2.6.1.1, 2.6.1.9). Catalysed by aspartate aminotransferase: Pse7367_0814; histidinol-phosphate aminotransferase: Pse7367_1327.
  3-(4-Hydroxyphenyl)pyruvate <=> Homogentisate. 3-(4-Hydroxyphenyl)pyruvate + Oxygen <=> Homogentisate + CO2 (R02521, EC 1.13.11.27). Catalysed by 4-hydroxyphenylpyruvate dioxygenase: Pse7367_0923.
  3-Aminopropanal <=> beta-Alanine. 3-Aminopropanal + NAD+ + H2O <=> beta-Alanine + NADH + H+ (R00904, EC 1.2.1.3). Catalysed by aldehyde dehydrogenase (NAD+): Pse7367_2269.
  CDP-3,6-dideoxy-D-glucose <=> CDP-3,6-dideoxy-D-mannose (R04266, EC 5.1.3.10). Catalysed by CDP-paratose 2-epimerase: Pse7367_3618, Pse7367_3619.
  L-Histidine <=> Hercynine. L-Histidine + 3 S-Adenosyl-L-methionine + H+ <=> Hercynine + 3 S-Adenosyl-L-homocysteine (R01169, EC 2.1.1.44). Catalysed by L-histidine Nalpha-methyltransferase: Pse7367_1218.
  Decaprenol phosphate + UDP-N-acetyl-D-glucosamine <=> GlcNAc-pyrophosphoryldecaprenol. UDP-N-acetyl-D-glucosamine + Decaprenol phosphate <=> UMP + GlcNAc-pyrophosphoryldecaprenol (R12075, EC 2.7.8.35). Catalysed by UDP-GlcNAc:undecaprenyl-phosphate/decaprenyl-phosphate GlcNAc-1-phosphate transferase: Pse7367_0859.
  1D-myo-Inositol 3-phosphate <=> myo-Inositol. 1D-myo-Inositol 3-phosphate + H2O <=> myo-Inositol + Orthophosphate (R01187, EC 3.1.3.25). Catalysed by myo-inositol-1(or 4)-monophosphatase: Pse7367_0472, Pse7367_2227.
  N4-Acetylaminobutanal <=> 4-Acetamidobutanoate. N4-Acetylaminobutanal + NAD+ + H2O <=> 4-Acetamidobutanoate + NADH + H+ (R05050, EC 1.2.1.3). Catalysed by aldehyde dehydrogenase (NAD+): Pse7367_2269.
  UDP-alpha-D-galactose <=> UDP-glucose. UDP-glucose <=> UDP-alpha-D-galactose (R00291, EC 5.1.3.2). Catalysed by UDP-glucose 4-epimerase: Pse7367_2105.
  1-Acyl-sn-glycerol 3-phosphate <=> Phosphatidate. Phosphatidate + CoA <=> 1-Acyl-sn-glycerol 3-phosphate + Acyl-CoA (R02241, EC 2.3.1.51). Catalysed by 1-acyl-sn-glycerol-3-phosphate acyltransferase: Pse7367_2953.
  2,5-Dioxopentanoate <=> 2-Oxoglutarate. 2,5-Dioxopentanoate + NADP+ + H2O <=> 2-Oxoglutarate + NADPH + H+ (R00264, EC 1.2.1.3). Catalysed by aldehyde dehydrogenase (NAD+): Pse7367_2269.
  (S)-1-Pyrroline-5-carboxylate <=> L-Proline. L-Proline + NAD+ <=> (S)-1-Pyrroline-5-carboxylate + NADH + H+ (R01248, EC 1.5.1.2). Catalysed by pyrroline-5-carboxylate reductase: Pse7367_1765.
  4-Amino-5-hydroxymethyl-2-methylpyrimidine <=> 4-Amino-2-methyl-5-(phosphooxymethyl)pyrimidine. ATP + 4-Amino-5-hydroxymethyl-2-methylpyrimidine <=> ADP + 4-Amino-2-methyl-5-(phosphooxymethyl)pyrimidine (R03471, EC 2.7.1.49). Catalysed by hydroxymethylpyrimidine/phosphomethylpyrimidine kinase: Pse7367_0486.
  D-glycero-alpha-D-manno-Heptose 1,7-bisphosphate <=> D-glycero-alpha-D-manno-Heptose 1-phosphate. D-glycero-alpha-D-manno-Heptose 1,7-bisphosphate + H2O <=> D-glycero-alpha-D-manno-Heptose 1-phosphate + Orthophosphate (R09771, EC 3.1.3.83). Catalysed by D-glycero-D-manno-heptose 1,7-bisphosphate phosphatase: Pse7367_2036.
  1,6-Anhydro-N-acetyl-beta-muramate <=> N-Acetylmuramic acid 6-phosphate. ATP + 1,6-Anhydro-N-acetyl-beta-muramate + H2O <=> ADP + N-Acetylmuramic acid 6-phosphate (R12755, EC 2.7.1.170). Catalysed by anhydro-N-acetylmuramic acid kinase: Pse7367_0775.
  3-Phospho-D-glycerate <=> 3-Phosphonooxypyruvate. 3-Phospho-D-glycerate + NAD+ <=> 3-Phosphonooxypyruvate + NADH + H+ (R01513, EC 1.1.1.95). Catalysed by D-3-phosphoglycerate dehydrogenase / 2-oxoglutarate reductase: Pse7367_2029.
  Succinate semialdehyde <=> Succinate. Succinate semialdehyde + NAD+ + H2O <=> Succinate + NADH + H+ (R00713, EC 1.2.1.16). Catalysed by succinate-semialdehyde dehydrogenase / glutarate-semialdehyde dehydrogenase: Pse7367_0141.
  Succinate semialdehyde <=> Succinate. Succinate semialdehyde + NADP+ + H2O <=> Succinate + NADPH + H+ (R00714, EC 1.2.1.16, 1.2.1.79). Catalysed by succinate-semialdehyde dehydrogenase / glutarate-semialdehyde dehydrogenase: Pse7367_0141.
  L-Arogenate <=> L-Tyrosine. L-Arogenate + NADP+ <=> L-Tyrosine + CO2 + NADPH + H+ (R00733, EC 1.3.1.78). Catalysed by arogenate dehydrogenase (NADP+): Pse7367_1830.
  alpha-D-Glucose 6-phosphate <=> D-Glucose 1-phosphate. D-Glucose 1-phosphate <=> alpha-D-Glucose 6-phosphate (R00959, EC 5.4.2.2). Catalysed by phosphoglucomutase: Pse7367_2768.
  Phosphatidate <=> CDP-diacylglycerol. CTP + Phosphatidate <=> Diphosphate + CDP-diacylglycerol (R01799, EC 2.7.7.41). Catalysed by phosphatidate cytidylyltransferase: Pse7367_0745.
  L-Arogenate <=> L-Phenylalanine. L-Arogenate <=> L-Phenylalanine + H2O + CO2 (R00691, EC 4.2.1.51). Catalysed by prephenate dehydratase: Pse7367_2454.
  UDP-glucuronate <=> UDP-D-xylose. UDP-glucuronate <=> UDP-D-xylose + CO2 (R01384, EC 4.1.1.35). Catalysed by UDP-glucuronate decarboxylase: Pse7367_0927.
  UDP-glucose <=> UDP-6-sulfoquinovose. UDP-glucose + Sulfite <=> UDP-6-sulfoquinovose + H2O (R05775, EC 3.13.1.1). Catalysed by UDP-sulfoquinovose synthase: Pse7367_1570.
  gamma-L-Glutamyl-L-cysteine <=> Glutathione. ATP + gamma-L-Glutamyl-L-cysteine + Glycine <=> ADP + Orthophosphate + Glutathione (R00497, EC 6.3.2.3). Catalysed by glutathione synthase: Pse7367_3280.
  2-Methyl-6-solanyl-1,4-benzoquinol <=> Plastoquinol-9. S-Adenosyl-L-methionine + 2-Methyl-6-solanyl-1,4-benzoquinol <=> S-Adenosyl-L-homocysteine + Plastoquinol-9 (R10709, EC 2.1.1.295). Catalysed by MPBQ/MSBQ methyltransferase: Pse7367_2884.
  UDP-N-acetyl-alpha-D-glucosamine <=> UDP-N-acetyl-D-mannosamine (R00420, EC 5.1.3.14). Catalysed by UDP-N-acetylglucosamine 2-epimerase (non-hydrolysing): Pse7367_1503.
  Hexadecanoic acid <=> Palmitoyl-CoA. ATP + Hexadecanoic acid + CoA <=> AMP + Palmitoyl-CoA + Diphosphate (R01280, EC 6.2.1.3). Catalysed by long-chain-fatty-acid---CoA ligase: Pse7367_0155.
  Ubiquinone + NADH + H+ => Ubiquinol + NAD+. Ubiquinone + NADH + H+ + 4 H+ <=> Ubiquinol + NAD+ + 4 H+ (R11945, EC 7.1.1.2). Catalysed by NAD(P)H-quinone oxidoreductase subunit 1: Pse7367_1599; NAD(P)H-quinone oxidoreductase subunit 2: Pse7367_3602; NAD(P)H-quinone oxidoreductase subunit 3: Pse7367_2589; NAD(P)H-quinone oxidoreductase subunit 4: Pse7367_0297, Pse7367_1587, Pse7367_2504, Pse7367_3350; NAD(P)H-quinone oxidoreductase subunit 4L: Pse7367_1596; NAD(P)H-quinone oxidoreductase subunit 5: Pse7367_1588, Pse7367_2616, Pse7367_3349; NAD(P)H-quinone oxidoreductase subunit 6: Pse7367_1597; NAD(P)H-quinone oxidoreductase subunit H: Pse7367_1600; NAD(P)H-quinone oxidoreductase subunit I: Pse7367_1598; NAD(P)H-quinone oxidoreductase subunit J: Pse7367_2587; NAD(P)H-quinone oxidoreductase subunit K: Pse7367_2588; NAD(P)H-quinone oxidoreductase subunit L: Pse7367_1227; NAD(P)H-quinone oxidoreductase subunit M: Pse7367_0096; NAD(P)H-quinone oxidoreductase subunit N: Pse7367_2750.
  D-Ribose 5-phosphate <=> 5-Phospho-alpha-D-ribose 1-diphosphate. ATP + D-Ribose 5-phosphate <=> AMP + 5-Phospho-alpha-D-ribose 1-diphosphate (R01049, EC 2.7.6.1). Catalysed by ribose-phosphate pyrophosphokinase: Pse7367_1065.
  Plastoquinol + Oxidized plastocyanin => Plastoquinone + Reduced plastocyanin. Plastoquinol + 2 Oxidized plastocyanin + 2 H+ <=> Plastoquinone + 2 Reduced plastocyanin + 4 H+ (R03817, EC 7.1.1.6). Catalysed by cytochrome b6-f complex iron-sulfur subunit: Pse7367_2670, Pse7367_3073, Pse7367_3798.
  Plastoquinone + H2O => Plastoquinol + Oxygen. 2 H2O + 2 Plastoquinone + 4 hn <=> Oxygen + 2 Plastoquinol (R09503, EC 1.10.3.9). Catalysed by photosystem II P680 reaction center D1 protein: Pse7367_1317, Pse7367_2175; photosystem II P680 reaction center D2 protein: Pse7367_0221.
  Reduced plastocyanin + Oxidized ferredoxin => Oxidized plastocyanin + Reduced ferredoxin. Reduced plastocyanin + Oxidized ferredoxin + hn <=> Oxidized plastocyanin + Reduced ferredoxin (R09542, EC 1.97.1.12). Catalysed by photosystem I P700 chlorophyll a apoprotein A1: Pse7367_0323; photosystem I P700 chlorophyll a apoprotein A2: Pse7367_0322; photosystem I iron-sulfur center: Pse7367_0733.
  2-Oxoadipate <=> Glutaryl-CoA. 2-Oxoadipate + CoA + NAD+ <=> Glutaryl-CoA + CO2 + NADH + H+ (R01933, EC 1.2.1.-). Catalysed by dihydrolipoyl dehydrogenase: Pse7367_0892.
  Malonyl-[acyl-carrier protein] + Hexadecanoyl-[acp] <=> 3-Oxostearoyl-[acp]. Hexadecanoyl-[acp] + Malonyl-[acyl-carrier protein] <=> 3-Oxostearoyl-[acp] + Acyl-carrier protein + CO2 (R07762, EC 2.3.1.179). Catalysed by 3-oxoacyl-[acyl-carrier-protein] synthase II: Pse7367_0272, Pse7367_0765.
